# De Novo Triacylglycerol Biosynthesis TG(20:0/24:0/20:4(8Z,11Z,14Z,17Z)) (SMP0152679)

Organism: Bos taurus
Category: Metabolite Pathway / Metabolic
Propagated by homology from SMP0019017

## Reactions among these elements
1. Dihydroxyacetone phosphate + NADH => Glycerol 3-phosphate + NAD; catalyst: Glycerol-3-phosphate dehydrogenase [NAD(+)], cytoplasmic (GPD1)
2. Eicosanoyl-CoA + Glycerol 3-phosphate => Coenzyme A + LysoPA(20:0/0:0); catalyst: Glycerol-3-phosphate acyltransferase (GNPAT)
3. LysoPA(20:0/0:0) + Tetracosanoyl-CoA   => Coenzyme A + PA(20:0/24:0); catalyst: 1-Acyl-sn-glycerol-3-phosphate acyltransferase (AGPAT1)
4. PA(20:0/24:0) + Water => DG(20:0/24:0/0:0) + Phosphate; catalyst: Phosphatidate phosphatase
5. DG(20:0/24:0/0:0) + Eicosatetraenoyl-CoA => TG(20:0/24:0/20:4(8Z,11Z,14Z,17Z)) + Coenzyme A; catalyst: Diacylglycerol O-acyltransferase

## Proteins
Glycerol-3-phosphate dehydrogenase [NAD(+)], cytoplasmic (GPD1, Q5EA88)

## Metabolites
Coenzyme A; DG(20:0/24:0/0:0); Dihydroxyacetone phosphate; Eicosanoyl-CoA; Eicosatetraenoyl-CoA; Glycerol 3-phosphate; Hydrogen Ion; LysoPA(20:0/0:0); NAD; NADH; PA(20:0/24:0); Phosphate; Tetracosanoyl-CoA  ; TG(20:0/24:0/20:4(8Z,11Z,14Z,17Z)); Water

## Summary
A triglyceride (TG, triacylglycerol, TAG, or triacylglyceride) is an ester derived from glycerol and three fatty acids. Triglycerides are the main constituents of body fat in humans and other animals, as well as vegetable fat. They are also present in the blood to enable the bidirectional transference of adipose fat and blood glucose from the liver, and are a major component of human skin oils. (Wikipedia) De novo biosynthesis of triglycerides is also known as the phosphatidic acid pathway, and it is mainly associated with the liver and adipose tissue. All membrane-localized enzymes are coloured dark green in the image. First, dihydroxyacetone phosphate (or glycerone phosphate) from glycolysis is used by the cytosolic enzyme glycerol-3-phosphate dehydrogenase [NAD(+)] to synthesize sn-glycerol 3-phosphate. Second, the mitochondrial outer membrane enzyme glycerol-3-phosphate acyltransferase esterifies an acyl-group to the sn-1 position of sn-glycerol 3-phosphate to form 1-acyl-sn-glycerol 3-phosphate (lysophosphatidic acid or LPA). The next three steps are localized to the endoplasmic reticulum membrane. The enzyme 1-acyl-sn-glycerol-3-phosphate acyltransferase converts LPA into phosphatidic acid (1,2-diacyl-sn-glycerol 3-phosphate) by esterifying an acyl-group to the sn-2 position of the glycerol backbone. Next, magnesium-dependent phosphatidate phosphatase catalyzes the conversion of phosphatidic acid into diacylglycerol. Last, the enzyme diacylglycerol O-acyltransferase synthesizes triacylglycerol from diacylglycerol and a fatty acyl-CoA.

## References
PMID 16305752, PMID 16276094, PMID 11860120, PMID 19393038, PMID 11827942, PMID 12077321